Path2Models BMID000000142320: Fatty acid elongation
Organism: Bdellovibrio bacteriovorus str. Tiberius
26 reactions and 8 genes.
The model assigns no subsystems; reactions are grouped by the KEGG pathway of their KEGG reaction, so a group may be only a fragment of its pathway. Arrows are two-way because the pipeline did not curate directions.

- CoA + 3-oxopalmitoyl-CoA(4-) <-> acetyl-CoA(4-) + myristoyl-CoA(4-) in the intracellular. myristoyl-CoA:acetylCoA C-myristoyltransferase (EC 2.3.1.155, 2.3.1.16, 2.3.1.9), encoded by Bdt_0395.
- CoA + 3-oxotetradecanoyl-CoA <-> acetyl-CoA(4-) + lauroyl-CoA(4-) in the intracellular. Lauroyl-CoA:acetyl-CoA C-acyltransferase (EC 2.3.1.155, 2.3.1.16, 2.3.1.9), encoded by Bdt_0395.
- CoA + 3-oxolauroyl-CoA <-> acetyl-CoA(4-) + decanoyl-CoA in the intracellular. Decanoyl-CoA:acetyl-CoA C-acyltransferase (EC 2.3.1.155, 2.3.1.16, 2.3.1.9), encoded by Bdt_0395.
- CoA + 3-oxodecanoyl-CoA <-> acetyl-CoA(4-) + octanoyl-CoA(4-) in the intracellular. Octanoyl-CoA:acetyl-CoA C-acyltransferase (EC 2.3.1.155, 2.3.1.16, 2.3.1.9), encoded by Bdt_0395.
- CoA + 3-oxooctanoyl-CoA <-> acetyl-CoA(4-) + hexanoyl-CoA in the intracellular. Hexanoyl-CoA:acetyl-CoA C-acyltransferase (EC 2.3.1.155, 2.3.1.16, 2.3.1.9), encoded by Bdt_0395.
- CoA + 3-oxohexanoyl-CoA <-> acetyl-CoA(4-) + butanoyl-CoA in the intracellular. butanoyl-CoA:acetyl-CoA C-butanoyltransferase (EC 2.3.1.155, 2.3.1.16, 2.3.1.9), encoded by Bdt_0395 or Bdt_2033 or Bdt_2056.
- CoA + 3-oxo-fatty acyl-CoA <-> acetyl-CoA(4-) + acyl-CoA in the intracellular. Acyl-CoA:acetyl-CoA C-acyltransferase (EC 2.3.1.16), encoded by Bdt_0395.
- H(+) + NADPH + trans-hex-2-enoyl-CoA <-> NADP(+) + hexanoyl-CoA in the intracellular. trans-Hex-2-enoyl-CoA reductase (EC 1.3.1.38, 1.3.1.8), encoded by Bdt_2138.
- H(+) + (E)-hexadec-2-enoyl-CoA + NADPH <-> NADP(+) + palmitoyl-CoA in the intracellular. hexadecanoyl-CoA:NADP+ trans-2-oxidoreductase (EC 1.3.1.38, 1.3.1.8), encoded by Bdt_2138.
- H(+) + NADPH + trans-tetradec-2-enoyl-CoA <-> myristoyl-CoA(4-) + NADP(+) in the intracellular. trans-Tetradec-2-enoyl-CoA reductase (EC 1.3.1.38, 1.3.1.8), encoded by Bdt_2138.
- H(+) + NADPH + trans-dodec-2-enoyl-CoA(4-) <-> lauroyl-CoA(4-) + NADP(+) in the intracellular. trans-Dodec-2-enoyl-CoA reductase (EC 1.3.1.38, 1.3.1.8), encoded by Bdt_2138.
- H(+) + trans-dec-2-enoyl-CoA + NADPH <-> decanoyl-CoA + NADP(+) in the intracellular. trans-Dec-2-enoyl-CoA reductase (EC 1.3.1.38, 1.3.1.8), encoded by Bdt_2138.
- H(+) + NADPH + trans-oct-2-enoyl-CoA <-> octanoyl-CoA(4-) + NADP(+) in the intracellular. trans-Oct-2-enoyl-CoA reductase (EC 1.3.1.38, 1.3.1.8), encoded by Bdt_2138.
- H2O + palmitoyl-CoA <-> H(+) + palmitate + CoA in the intracellular. Palmitoyl-CoA hydrolase (EC 3.1.2.2, 3.1.2.22), encoded by Bdt_0336 or Bdt_1780 or Bdt_3079.
- H(+) + NADH(2-) + 3-oxohexanoyl-CoA <-> (S)-3-hydroxyhexanoyl-CoA + NAD(+) in the intracellular. (S)-hydroxyhexanoyl-CoA:NAD+ oxidoreductase (EC 1.1.1.211, 1.1.1.35), encoded by Bdt_1811.
- H2O + trans-hex-2-enoyl-CoA <-> (S)-3-hydroxyhexanoyl-CoA in the intracellular. (S)-Hydroxyhexanoyl-CoA hydro-lyase (EC 4.2.1.-, 4.2.1.17, 4.2.1.74), encoded by Bdt_1811.
- H(+) + NADH(2-) + 3-oxooctanoyl-CoA <-> (S)-3-hydroxyoctanoyl-CoA + NAD(+) in the intracellular. (S)-hydroxyoctanoyl-CoA:NAD+ oxidoreductase (EC 1.1.1.211, 1.1.1.35), encoded by Bdt_1811.
- H2O + trans-oct-2-enoyl-CoA <-> (S)-3-hydroxyoctanoyl-CoA in the intracellular. (S)-Hydroxyoctanoyl-CoA hydro-lyase (EC 4.2.1.17, 4.2.1.74), encoded by Bdt_1811.
- H(+) + NADH(2-) + 3-oxodecanoyl-CoA <-> (S)-3-hydroxydecanoyl-CoA + NAD(+) in the intracellular. (S)-hydroxydecanoyl-CoA:NAD+ oxidoreductase (EC 1.1.1.211, 1.1.1.35), encoded by Bdt_1811.
- H2O + trans-dec-2-enoyl-CoA <-> (S)-3-hydroxydecanoyl-CoA in the intracellular. (S)-Hydroxydecanoyl-CoA hydro-lyase (EC 4.2.1.17, 4.2.1.74), encoded by Bdt_1811.
- H(+) + NADH(2-) + 3-oxolauroyl-CoA <-> (S)-3-hydroxylauroyl-CoA + NAD(+) in the intracellular. (S)-3-hydroxydodecanoyl-CoA:NAD+ oxidoreductase (EC 1.1.1.211, 1.1.1.35), encoded by Bdt_1811.
- H2O + trans-dodec-2-enoyl-CoA(4-) <-> (S)-3-hydroxylauroyl-CoA in the intracellular. (S)-3-Hydroxydodecanoyl-CoA hydro-lyase (EC 4.2.1.17, 4.2.1.74), encoded by Bdt_1811.
- H(+) + NADH(2-) + 3-oxotetradecanoyl-CoA <-> (S)-3-hydroxytetradecanoyl-CoA + NAD(+) in the intracellular. (S)-3-Hydroxytetradecanoyl-CoA:NAD+ oxidoreductase (EC 1.1.1.211, 1.1.1.35), encoded by Bdt_1811.
- H2O + trans-tetradec-2-enoyl-CoA <-> (S)-3-hydroxytetradecanoyl-CoA in the intracellular. (S)-3-Hydroxytetradecanoyl-CoA hydro-lyase (EC 4.2.1.17, 4.2.1.74), encoded by Bdt_1811.
- H(+) + NADH(2-) + 3-oxopalmitoyl-CoA(4-) <-> NAD(+) + (S)-3-hydroxypalmitoyl-CoA in the intracellular. (S)-3-Hydroxyhexadecanoyl-CoA:NAD+ oxidoreductase (EC 1.1.1.211, 1.1.1.35), encoded by Bdt_1811.
- H2O + (E)-hexadec-2-enoyl-CoA <-> (S)-3-hydroxypalmitoyl-CoA in the intracellular. (S)-3-Hydroxyhexadecanoyl-CoA hydro-lyase (EC 4.2.1.17, 4.2.1.74), encoded by Bdt_1811.

Genes: Bdt_0395, Bdt_2033, Bdt_2056, Bdt_1811, Bdt_0336, Bdt_1780, Bdt_3079, Bdt_2138